Glycerophospholipid metabolism in Parvimonas micra ATCC 33270
Subsystem of Parvimonas micra ATCC 33270 (cgj-tang/MAMBO_MCMC_run), a genome-scale metabolic model of Parvimonas micra ATCC 33270. It holds 122 reactions and 12 genes.
The model file names no subsystems; reactions are grouped by the subsystem or pathway that their identifiers have in BiGG, VMH, KEGG or MetaCyc, so a group may be only a fragment of its pathway.

- 14-methyl-hexa-decanoyl-ACP + CoA <-> acyl carrier protein + fa12coa,Anteiso-C17:0 CoA Anteisoheptadecanoyl-CoA in the cytosol. 14-methyl-hexa-decanoyl-ACP[acyl-carrier-protein] transferase (EC 2.3.1.180), encoded by 0000000.0.peg.818.
- 2-methylbutanoyl-CoA(4-) + acyl carrier protein <-> 2-methylbutanoyl-ACP,2-methylbutyryl-ACP + CoA in the cytosol. 2-methylbutanoyl-CoA[acyl-carrier-protein] transferase (EC 2.3.1.180), encoded by 0000000.0.peg.818.
- 12-methyl-tetra-decanoyl-ACP + CoA <-> acyl carrier protein + fa4coa,Anteiso-C15:0 CoA Anteisopentadecanoyl-CoA in the cytosol. 12-methyl-tetra-decanoyl-ACP[acyl-carrier-protein] transferase (EC 2.3.1.180), encoded by 0000000.0.peg.818.
- acyl carrier protein + isobutyryl-CoA(4-) <-> 2-methylpropionyl-ACP,isobutyryl-ACP + CoA in the cytosol. 2-methylpropionyl-CoA[acyl-carrier-protein] transferase (EC 2.3.1.180), encoded by 0000000.0.peg.818.
- 14-methyl-pentadecanoyl-ACP + CoA <-> acyl carrier protein + fa6coa,Iso-C16:0 CoA Isohexadecanoyl-CoA in the cytosol. 14-methyl-pentadecanoyl-ACP[acyl-carrier-protein] transferase (EC 2.3.1.180), encoded by 0000000.0.peg.818.
- 15-methyl-hexa-decanoyl-ACP + CoA <-> acyl carrier protein + fa11coa, Iso-C17:0 CoA Isoheptadecanoyl-CoA in the cytosol. 15-methyl-hexa-decanoyl-ACP[acyl-carrier-protein] transferase (EC 2.3.1.180), encoded by 0000000.0.peg.818.
- 13-methyl-tetra-decanoyl-ACP + CoA <-> acyl carrier protein + fa3coa,Iso-C15:0 CoA Isopentadecanoyl-CoA in the cytosol. 13-methyl-tetra-decanoyl-ACP[acyl-carrier-protein] transferase (EC 2.3.1.180), encoded by 0000000.0.peg.818.
- 12-methyl-tridecanoyl-ACP + CoA <-> acyl carrier protein + fa1coa,Iso-C14:0 CoA Isotetradecanoyl-CoA in the cytosol. 12-methyl-tridecanoyl-ACP[acyl-carrier-protein] transferase (EC 2.3.1.180), encoded by 0000000.0.peg.818.
- acyl carrier protein + Isovaleryl-CoA <-> 3-methylbutanoyl-ACP,isovaleryl-ACP + CoA in the cytosol. 3-methylbutanoyl-CoA[acyl-carrier-protein] transferase (EC 2.3.1.180), encoded by 0000000.0.peg.818.
- CoA + Palmitoyl-ACP (n-C16:0ACP) <-> acyl carrier protein + Palmitoyl-CoA (n-C16:0CoA) in the cytosol. hexadecanoyl-ACP[acyl-carrier-protein] transferase (EC 2.3.1.180), encoded by 0000000.0.peg.818.
- CoA + Octadecanoyl-ACP (n-C18:0ACP) <-> acyl carrier protein + Stearoyl-CoA (n-C18:0CoA) in the cytosol. stearyl-ACP[acyl-carrier-protein] transferase (EC 2.3.1.180), encoded by 0000000.0.peg.818.
- CoA + Myristoyl-ACP (n-C14:0ACP) <-> acyl carrier protein + Tetradecanoyl-CoA (n-C14:0CoA) in the cytosol. tetradecanoyl-ACP[acyl-carrier-protein] transferase (EC 2.3.1.180), encoded by 0000000.0.peg.818.
- 1-tetradecanoyl-sn-glycerol 3-phosphate + Tetradecanoyl-CoA (n-C14:0CoA) -> CoA + 1,2-ditetradecanoyl-sn-glycerol 3-phosphate in the cytosol. myristoyl-1-acylglycerol-3-phosphate O-acyltransferase (EC 2.3.1.51), encoded by 0000000.0.peg.1218.
- CTP + H+ + 1,2-ditetradecanoyl-sn-glycerol 3-phosphate -> CDP-1,2-ditetradecanoylglycerol + Diphosphate in the cytosol. CDP-diacylglycerol synthetase (n-C14:0) (EC 2.7.7.41), encoded by 0000000.0.peg.1230.
- CDP-1,2-ditetradecanoylglycerol + Glycerol 3-phosphate -> CMP + H+ + Phosphatidylglycerophosphate (ditetradecanoyl, n-C14:0) in the cytosol. Phosphatidylglycerol synthase (n-C14:0) (EC 2.7.8.5), encoded by 0000000.0.peg.1328.
- 1-octadecanoyl-sn-glycerol 3-phosphate + Stearoyl-CoA (n-C18:0CoA) -> CoA + 1,2-dioctadecanoyl-sn-glycerol 3-phosphate in the cytosol. stearoyl-1-acylglycerol-3-phosphate O-acyltransferase (EC 2.3.1.51), encoded by 0000000.0.peg.1218.
- CTP + H+ + 1,2-dioctadecanoyl-sn-glycerol 3-phosphate -> CDP-1,2-dioctadecanoylglycerol + Diphosphate in the cytosol. CDP-diacylglycerol synthetase (n-C18:0) (EC 2.7.7.41), encoded by 0000000.0.peg.1230.
- CDP-1,2-dioctadecanoylglycerol + Glycerol 3-phosphate -> CMP + H+ + Phosphatidylglycerophosphate (dioctadecanoyl, n-C18:0) in the cytosol. Phosphatidylglycerol synthase (n-C18:0) (EC 2.7.8.5), encoded by 0000000.0.peg.1328.
- 1-hexadecanoyl-sn-glycerol 3-phosphate + Palmitoyl-CoA (n-C16:0CoA) -> CoA + 1,2-dihexadecanoyl-sn-glycerol 3-phosphate in the cytosol. palmitoyl-1-acylglycerol-3-phosphate O-acyltransferase (EC 2.3.1.51), encoded by 0000000.0.peg.1218.
- CTP + H+ + 1,2-dihexadecanoyl-sn-glycerol 3-phosphate -> CDP-1,2-dihexadecanoylglycerol + Diphosphate in the cytosol. CDP-diacylglycerol synthetase (n-C16:0) (EC 2.7.7.41), encoded by 0000000.0.peg.1230.
- CDP-1,2-dihexadecanoylglycerol + Glycerol 3-phosphate -> CMP + H+ + Phosphatidylglycerophosphate (dihexadecanoyl, n-C16:0) in the cytosol. Phosphatidylglycerol synthase (n-C16:0) (EC 2.7.8.5), encoded by 0000000.0.peg.1328.
- 1-isotetradecanoyl-sn-glycerol 3-phosphate (12-methyl-tridecanoyl, iso-C14) + fa1coa,Iso-C14:0 CoA Isotetradecanoyl-CoA -> CoA + H+ + 1,2-diisotetradecanoyl-sn-glycerol 3-phosphate (12-methyl-tridecanoyl, iso-C14) in the cytosol. isotetradecanoyl-1-acylglycerol-3-phosphate O-acyltransferase (EC 2.3.1.51), encoded by 0000000.0.peg.1218.
- CTP + H+ + 1,2-diisotetradecanoyl-sn-glycerol 3-phosphate (12-methyl-tridecanoyl, iso-C14) -> CDP-1,2-diisotetradecanoylglycerol (12-methyl-tridecanoyl, iso-C14) + Diphosphate in the cytosol. isotetradecanoyl-phosphatidate cytidylyltransferase (EC 2.7.7.41), encoded by 0000000.0.peg.1230.
- CDP-1,2-diisotetradecanoylglycerol (12-methyl-tridecanoyl, iso-C14) + Glycerol 3-phosphate -> CMP + H+ + Phosphatidylglycerophosphate (12-methyltridecanoyl, iso-C14) in the cytosol. isotetradecanoyl-CDPdiacylglycerolsn-glycerol-3-phosphate 3-phosphatidyltransferase (EC 2.7.8.5), encoded by 0000000.0.peg.1328.
- Glycerol 3-phosphate + H+ + fa1coa,Iso-C14:0 CoA Isotetradecanoyl-CoA -> 1-isotetradecanoyl-sn-glycerol 3-phosphate (12-methyl-tridecanoyl, iso-C14) + CoA in the cytosol. isotetradecanoyl-glycerol-3-phosphate O-acyltransferase (EC 2.3.1.15), encoded by 0000000.0.peg.1332 and 0000000.0.peg.301.
- 1-isopentadecanoyl-sn-glycerol 3-phosphate (13-methyl-tetradecanoyl, iso-C15) + fa3coa,Iso-C15:0 CoA Isopentadecanoyl-CoA -> CoA + H+ + 1,2-diisopentadecanoyl-sn-glycerol 3-phosphate (13-methyl-tetradecanoyl, iso-C15) in the cytosol. isopentadecanoyl-1-acylglycerol-3-phosphate O-acyltransferase (EC 2.3.1.51), encoded by 0000000.0.peg.1218.
- CTP + H+ + 1,2-diisopentadecanoyl-sn-glycerol 3-phosphate (13-methyl-tetradecanoyl, iso-C15) -> CDP-1,2-diisopentadecanoylglycerol (13-methyl-tetradecanoyl, iso-C15) + Diphosphate in the cytosol. isopentadecanoyl-phosphatidate cytidylyltransferase (EC 2.7.7.41), encoded by 0000000.0.peg.1230.
- CDP-1,2-diisopentadecanoylglycerol (13-methyl-tetradecanoyl, iso-C15) + Glycerol 3-phosphate -> CMP + H+ + Phosphatidylglycerophosphate (13-methyltetradecanoyl, iso-C15) in the cytosol. isopentadecanoyl-CDPdiacylglycerolsn-glycerol-3-phosphate 3-phosphatidyltransferase (EC 2.7.8.5), encoded by 0000000.0.peg.1328.
- Glycerol 3-phosphate + H+ + fa3coa,Iso-C15:0 CoA Isopentadecanoyl-CoA -> 1-isopentadecanoyl-sn-glycerol 3-phosphate (13-methyl-tetradecanoyl, iso-C15) + CoA in the cytosol. isopentadecanoyl-glycerol-3-phosphate O-acyltransferase (EC 2.3.1.15), encoded by 0000000.0.peg.1332 and 0000000.0.peg.301.
- 1-isoheptadecanoyl-sn-glycerol 3-phosphate (15-methyl-hexadecanoyl, iso-C17) + fa11coa, Iso-C17:0 CoA Isoheptadecanoyl-CoA -> CoA + 1,2-diisoheptadecanoyl-sn-glycerol 3-phosphate (15-methyl-hexadecanoyl, iso-C17) in the cytosol. isoheptadecanoyl-1-acylglycerol-3-phosphate O-acyltransferase (EC 2.3.1.51), encoded by 0000000.0.peg.1218.
- CTP + H+ + 1,2-diisoheptadecanoyl-sn-glycerol 3-phosphate (15-methyl-hexadecanoyl, iso-C17) -> CDP-1,2-diisoheptadecanoylglycerol (15-methyl-hexadecanoyl, iso-C17) + Diphosphate in the cytosol. isoheptadecanoyl-phosphatidate cytidylyltransferase (EC 2.7.7.41), encoded by 0000000.0.peg.1230.
- CDP-1,2-diisoheptadecanoylglycerol (15-methyl-hexadecanoyl, iso-C17) + Glycerol 3-phosphate -> CMP + H+ + Phosphatidylglycerophosphate (15-methyl-hexadecanoyl, iso-C17) in the cytosol. isoheptadecanoyl-CDPdiacylglycerolsn-glycerol-3-phosphate 3-phosphatidyltransferase (EC 2.7.8.5), encoded by 0000000.0.peg.1328.
- Glycerol 3-phosphate + fa11coa, Iso-C17:0 CoA Isoheptadecanoyl-CoA -> 1-isoheptadecanoyl-sn-glycerol 3-phosphate (15-methyl-hexadecanoyl, iso-C17) + CoA in the cytosol. isoheptadecanoyl-glycerol-3-phosphate O-acyltransferase (EC 2.3.1.15), encoded by 0000000.0.peg.1332 and 0000000.0.peg.301.
- 1-isohexadecanoyl-sn-glycerol 3-phosphate (14-methyl-pentadecanoyl, iso-C16) + fa6coa,Iso-C16:0 CoA Isohexadecanoyl-CoA -> CoA + H+ + 1,2-diisohexadecanoyl-sn-glycerol 3-phosphate (14-methyl-pentadecanoyl, iso-C16) in the cytosol. isohexadecanoyl-1-acylglycerol-3-phosphate O-acyltransferase (EC 2.3.1.51), encoded by 0000000.0.peg.1218.
- CTP + H+ + 1,2-diisohexadecanoyl-sn-glycerol 3-phosphate (14-methyl-pentadecanoyl, iso-C16) -> CDP-1,2-diisohexadecanoylglycerol (14-methyl-pentadecanoyl, iso-C16) + Diphosphate in the cytosol. isohexadecanoyl-phosphatidate cytidylyltransferase (EC 2.7.7.41), encoded by 0000000.0.peg.1230.
- CDP-1,2-diisohexadecanoylglycerol (14-methyl-pentadecanoyl, iso-C16) + Glycerol 3-phosphate -> CMP + H+ + Phosphatidylglycerophosphate (14-methylpentadecanoyl, iso-C16) in the cytosol. isohexadecanoyl-CDPdiacylglycerolsn-glycerol-3-phosphate 3-phosphatidyltransferase (EC 2.7.8.5), encoded by 0000000.0.peg.1328.
- Glycerol 3-phosphate + H+ + fa6coa,Iso-C16:0 CoA Isohexadecanoyl-CoA -> 1-isohexadecanoyl-sn-glycerol 3-phosphate (14-methyl-pentadecanoyl, iso-C16) + CoA in the cytosol. isohexadecanoyl-glycerol-3-phosphate O-acyltransferase (EC 2.3.1.15), encoded by 0000000.0.peg.1332 and 0000000.0.peg.301.
- 1-anteisopentadecanoyl-sn-glycerol 3-phosphate (12-methyl-tetradecanoyl, anteiso-C15) + fa4coa,Anteiso-C15:0 CoA Anteisopentadecanoyl-CoA -> CoA + H+ + 1,2-dianteisopentadecanoyl-sn-glycerol 3-phosphate (12-methyl-tetradecanoyl, anteiso-C15) in the cytosol. anteisopentadecanoyl-1-acylglycerol-3-phosphate O-acyltransferase (EC 2.3.1.51), encoded by 0000000.0.peg.1218.
- CTP + H+ + 1,2-dianteisopentadecanoyl-sn-glycerol 3-phosphate (12-methyl-tetradecanoyl, anteiso-C15) -> CDP-1,2-dianteisopentadecanoylglycerol (12-methyl-tetradecanoyl, anteiso-C15) + Diphosphate in the cytosol. anteisopentadecanoyl-phosphatidate cytidylyltransferase (EC 2.7.7.41), encoded by 0000000.0.peg.1230.
- CDP-1,2-dianteisopentadecanoylglycerol (12-methyl-tetradecanoyl, anteiso-C15) + Glycerol 3-phosphate -> CMP + H+ + Phosphatidylglycerophosphate (12-methyl-tetradecanoyl, anteiso-C15) in the cytosol. anteisopentadecanoyl-CDPdiacylglycerolsn-glycerol-3-phosphate 3-phosphatidyltransferase (EC 2.7.8.5), encoded by 0000000.0.peg.1328.
- fa4coa,Anteiso-C15:0 CoA Anteisopentadecanoyl-CoA + Glycerol 3-phosphate + H+ -> 1-anteisopentadecanoyl-sn-glycerol 3-phosphate (12-methyl-tetradecanoyl, anteiso-C15) + CoA in the cytosol. anteisopentadecanoyl-glycerol-3-phosphate O-acyltransferase (EC 2.3.1.15), encoded by 0000000.0.peg.1332 and 0000000.0.peg.301.
- 1-anteisoheptadecanoyl-sn-glycerol 3-phosphate (14-methyl-hexadecanoyl, anteiso-C17) + fa12coa,Anteiso-C17:0 CoA Anteisoheptadecanoyl-CoA -> CoA + 1,2-dianteisoheptadecanoyl-sn-glycerol 3-phosphate (14-methyl-hexadecanoyl, anteiso-C17) in the cytosol. anteisoheptadecanoyl-1-acylglycerol-3-phosphate O-acyltransferase (EC 2.3.1.51), encoded by 0000000.0.peg.1218.
- CTP + H+ + 1,2-dianteisoheptadecanoyl-sn-glycerol 3-phosphate (14-methyl-hexadecanoyl, anteiso-C17) -> CDP-1,2-dianteisoheptadecanoylglycerol (14-methyl-hexadecanoyl, anteiso-C17) + Diphosphate in the cytosol. anteisoheptadecanoyl-phosphatidate cytidylyltransferase (EC 2.7.7.41), encoded by 0000000.0.peg.1230.
- CDP-1,2-dianteisoheptadecanoylglycerol (14-methyl-hexadecanoyl, anteiso-C17) + Glycerol 3-phosphate -> CMP + H+ + Phosphatidylglycerophosphate (14-methyl-hexadecanoyl, anteiso-C17) in the cytosol. anteisoheptadecanoyl-CDPdiacylglycerolsn-glycerol-3-phosphate 3-phosphatidyltransferase (EC 2.7.8.5), encoded by 0000000.0.peg.1328.
- fa12coa,Anteiso-C17:0 CoA Anteisoheptadecanoyl-CoA + Glycerol 3-phosphate -> 1-anteisoheptadecanoyl-sn-glycerol 3-phosphate (14-methyl-hexadecanoyl, anteiso-C17) + CoA in the cytosol. anteisoheptadecanoyl-glycerol-3-phosphate O-acyltransferase (EC 2.3.1.15), encoded by 0000000.0.peg.1332 and 0000000.0.peg.301.
- 2 Phosphatidylglycerol (ditetradecanoyl, n-C14:0) <-> cardiolipin (tetratetradecanoyl, n-C14:0) + Glycerol in the cytosol. myristoyl-cardiolipin synthase (EC 2.7.8.-), encoded by 0000000.0.peg.899.
- 2 Phosphatidylglycerol (dihexadecanoyl, n-C16:0) <-> cardiolipin (tetrahexadecanoyl, n-C16:0) + Glycerol in the cytosol. palmitoyl-cardiolipin synthase (EC 2.7.8.-), encoded by 0000000.0.peg.899.
- 2 Phosphatidylglycerol (dioctadecanoyl, n-C18:0) <-> cardiolipin (tetraoctadecanoyl, n-C18:0) + Glycerol in the cytosol. stearoyl-cardiolipin synthase (EC 2.7.8.-), encoded by 0000000.0.peg.899.
- 2 Phosphatidylglycerol (12-methyl-tetradecanoyl, anteiso-C15) <-> cardiolipin (12-methyl-tetradecanoyl, anteiso-C15) + Glycerol in the cytosol. anteisopentadecanoyl-cardiolipin synthase (EC 2.7.8.-), encoded by 0000000.0.peg.899.
- 2 Phosphatidylglycerol (14-methyl-hexadecanoyl, anteiso-C17) <-> cardiolipin (14-methyl-hexadecanoyl, anteiso-C17) + Glycerol in the cytosol. anteisoheptadecanoyl-cardiolipin synthase (EC 2.7.8.-), encoded by 0000000.0.peg.899.
- 2 Phosphatidylglycerol (12-methyltridecanoyl, iso-C14) <-> cardiolipin (12-methyl-tridecanoyl, iso-C14) + Glycerol in the cytosol. isotetradecanoyl-cardiolipin synthase (EC 2.7.8.-), encoded by 0000000.0.peg.899.
- 2 Phosphatidylglycerol (13-methyltetradecanoyl, iso-C15) <-> cardiolipin (13-methyl-tetradecanoyl, iso-C15) + Glycerol in the cytosol. isopentadecanoyl-cardiolipin synthase (EC 2.7.8.-), encoded by 0000000.0.peg.899.
- 2 Phosphatidylglycerol (14-methylpentadecanoyl, iso-C16) <-> cardiolipin (14-methyl-pentadecanoyl, iso-C16) + Glycerol in the cytosol. isohexadecanoyl-cardiolipin synthase (EC 2.7.8.-), encoded by 0000000.0.peg.899.
- 2 Phosphatidylglycerol (15-methyl-hexadecanoyl, iso-C17) <-> cardiolipin (15-methyl-hexadecanoyl, iso-C17) + Glycerol in the cytosol. isoheptadecanoyl-cardiolipin synthase (EC 2.7.8.-), encoded by 0000000.0.peg.899.
- sn-Glycero-3-phosphocholine + H2O -> Choline + Glycerol 3-phosphate + H+ in the cytosol. Glycerophosphodiester phosphodiesterase (Glycerophosphocholine) (EC 3.1.4.46), encoded by 0000000.0.peg.1037 or 0000000.0.peg.1433 or 0000000.0.peg.457.
- Dodecanoyl-ACP (n-C12:0ACP) + Glycerol 3-phosphate -> 1-acyl-sn-glycerol 3-phosphate(2-) + acyl carrier protein in the cytosol. glycerol-3-phosphate acyltransferase (C12:0) (EC 2.3.1.15), encoded by 0000000.0.peg.1332 and 0000000.0.peg.301.
- 1-acyl-sn-glycerol 3-phosphate(2-) + Dodecanoyl-ACP (n-C12:0ACP) -> acyl carrier protein + 1,2-didodecanoyl-sn-glycerol 3-phosphate in the cytosol. 1-tetradecanoyl-sn-glycerol 3-phosphate O-acyltransferase (n-C12:0) (EC 2.3.1.51), encoded by 0000000.0.peg.1218.
- CTP + H+ + 1,2-didodecanoyl-sn-glycerol 3-phosphate -> CDP-1,2-didodecanoylglycerol + Diphosphate in the cytosol. CDP-diacylglycerol synthetase (n-C12:0) (EC 2.7.7.41), encoded by 0000000.0.peg.1230.
- CDP-1,2-didodecanoylglycerol + Glycerol 3-phosphate -> CMP + H+ + Phosphatidylglycerophosphate (didodecanoyl, n-C12:0) in the cytosol. Phosphatidylglycerol synthase (n-C12:0) (EC 2.7.8.5), encoded by 0000000.0.peg.1328.
- 1-acyl-sn-glycerol 3-phosphate(2-) + H2O -> laurate + Glycerol 3-phosphate + H+ in the cytosol. Lysophospholipase L1 (2-acylglycerophosphotidate, n-C12:0) (EC 3.1.1.5), encoded by 0000000.0.peg.730.
- Glycerol 3-phosphate + Myristoyl-ACP (n-C14:0ACP) -> 1-tetradecanoyl-sn-glycerol 3-phosphate + acyl carrier protein in the cytosol. glycerol-3-phosphate acyltransferase (C14:0) (EC 2.3.1.15), encoded by 0000000.0.peg.1332 and 0000000.0.peg.301.
- 1-tetradecanoyl-sn-glycerol 3-phosphate + Myristoyl-ACP (n-C14:0ACP) -> acyl carrier protein + 1,2-ditetradecanoyl-sn-glycerol 3-phosphate in the cytosol. 1-tetradecanoyl-sn-glycerol 3-phosphate O-acyltransferase (n-C14:0) (EC 2.3.1.51), encoded by 0000000.0.peg.1218.
- 1-tetradecanoyl-sn-glycerol 3-phosphate + H2O -> Glycerol 3-phosphate + H+ + tetradecanoate (n-C14:0) in the cytosol. Lysophospholipase L1 (2-acylglycerophosphotidate, n-C14:0) (EC 3.1.1.5), encoded by 0000000.0.peg.730.
- Glycerol 3-phosphate + cis-tetradec-7-enoyl-[acyl-carrier protein] (n-C14:1) -> 1-tetradec-7-enoyl-sn-glycerol 3-phosphate + acyl carrier protein in the cytosol. glycerol-3-phosphate acyltransferase (C14:1) (EC 2.3.1.15), encoded by 0000000.0.peg.1332 and 0000000.0.peg.301.
- 1-tetradec-7-enoyl-sn-glycerol 3-phosphate + cis-tetradec-7-enoyl-[acyl-carrier protein] (n-C14:1) -> acyl carrier protein + 1,2-ditetradec-7-enoyl-sn-glycerol 3-phosphate in the cytosol. 1-tetradec-7-enoyl-sn-glycerol 3-phosphate O-acyltransferase (n-C14:1) (EC 2.3.1.51), encoded by 0000000.0.peg.1218.
- CTP + H+ + 1,2-ditetradec-7-enoyl-sn-glycerol 3-phosphate -> CDP-1,2-ditetradec-7-enoylglycerol + Diphosphate in the cytosol. CDP-diacylglycerol synthetase (n-C14:1) (EC 2.7.7.41), encoded by 0000000.0.peg.1230.
- CDP-1,2-ditetradec-7-enoylglycerol + Glycerol 3-phosphate -> CMP + H+ + Phosphatidylglycerophosphate (ditetradec-7-enoyl, n-C14:1) in the cytosol. Phosphatidylglycerol synthase (n-C14:1) (EC 2.7.8.5), encoded by 0000000.0.peg.1328.
- 1-tetradec-7-enoyl-sn-glycerol 3-phosphate + H2O -> Glycerol 3-phosphate + H+ + tetradecenoate (n-C14:1) in the cytosol. Lysophospholipase L1 (2-acylglycerophosphotidate, n-C14:1) (EC 3.1.1.5), encoded by 0000000.0.peg.730.
- Glycerol 3-phosphate + Palmitoyl-ACP (n-C16:0ACP) -> 1-hexadecanoyl-sn-glycerol 3-phosphate + acyl carrier protein in the cytosol. glycerol-3-phosphate acyltransferase (C16:0) (EC 2.3.1.15), encoded by 0000000.0.peg.1332 and 0000000.0.peg.301.
- 1-hexadecanoyl-sn-glycerol 3-phosphate + Palmitoyl-ACP (n-C16:0ACP) -> acyl carrier protein + 1,2-dihexadecanoyl-sn-glycerol 3-phosphate in the cytosol. 1-hexadecanoyl-sn-glycerol 3-phosphate O-acyltransferase (n-C16:0) (EC 2.3.1.51), encoded by 0000000.0.peg.1218.
- 1-hexadecanoyl-sn-glycerol 3-phosphate + H2O -> Glycerol 3-phosphate + H+ + Hexadecanoate (n-C16:0) in the cytosol. Lysophospholipase L1 (2-acylglycerophosphotidate, n-C16:0) (EC 3.1.1.5), encoded by 0000000.0.peg.730.
- Glycerol 3-phosphate + cis-hexadec-9-enoyl-[acyl-carrier protein] (n-C16:1) -> 1-hexadec-9-enoyl-sn-glycerol 3-phosphate + acyl carrier protein in the cytosol. glycerol-3-phosphate acyltransferase (C16:1) (EC 2.3.1.15), encoded by 0000000.0.peg.1332 and 0000000.0.peg.301.
- 1-hexadec-9-enoyl-sn-glycerol 3-phosphate + cis-hexadec-9-enoyl-[acyl-carrier protein] (n-C16:1) -> acyl carrier protein + 1,2-dihexadec-9-enoyl-sn-glycerol 3-phosphate in the cytosol. 1-hexadec-7-enoyl-sn-glycerol 3-phosphate O-acyltransferase (n-C16:1) (EC 2.3.1.51), encoded by 0000000.0.peg.1218.
- CTP + H+ + 1,2-dihexadec-9-enoyl-sn-glycerol 3-phosphate -> CDP-1,2-dihexadec-9-enoylglycerol + Diphosphate in the cytosol. CDP-diacylglycerol synthetase (n-C16:1) (EC 2.7.7.41), encoded by 0000000.0.peg.1230.
- CDP-1,2-dihexadec-9-enoylglycerol + Glycerol 3-phosphate -> CMP + H+ + Phosphatidylglycerophosphate (dihexadec-9-enoyl, n-C16:1) in the cytosol. Phosphatidylglycerol synthase (n-C16:1) (EC 2.7.8.5), encoded by 0000000.0.peg.1328.
- 1-hexadec-9-enoyl-sn-glycerol 3-phosphate + H2O -> Glycerol 3-phosphate + H+ + Hexadecenoate (n-C16:1) in the cytosol. Lysophospholipase L1 (2-acylglycerophosphotidate, n-C16:1) (EC 3.1.1.5), encoded by 0000000.0.peg.730.
- Glycerol 3-phosphate + Octadecanoyl-ACP (n-C18:0ACP) -> 1-octadecanoyl-sn-glycerol 3-phosphate + acyl carrier protein in the cytosol. glycerol-3-phosphate acyltransferase (C18:0) (EC 2.3.1.15), encoded by 0000000.0.peg.1332 and 0000000.0.peg.301.
- 1-octadecanoyl-sn-glycerol 3-phosphate + Octadecanoyl-ACP (n-C18:0ACP) -> acyl carrier protein + 1,2-dioctadecanoyl-sn-glycerol 3-phosphate in the cytosol. 1-octadecanoyl-sn-glycerol 3-phosphate O-acyltransferase (n-C18:0) (EC 2.3.1.51), encoded by 0000000.0.peg.1218.
- 1-octadecanoyl-sn-glycerol 3-phosphate + H2O -> Glycerol 3-phosphate + H+ + octadecanoate (n-C18:0) in the cytosol. Lysophospholipase L1 (2-acylglycerophosphotidate, n-C18:0) (EC 3.1.1.5), encoded by 0000000.0.peg.730.
- Glycerol 3-phosphate + cis-octadec-11-enoyl-[acyl-carrier protein] (n-C18:1) -> 1-octadec-11-enoyl-sn-glycerol 3-phosphate + acyl carrier protein in the cytosol. glycerol-3-phosphate acyltransferase (C18:1) (EC 2.3.1.15), encoded by 0000000.0.peg.1332 and 0000000.0.peg.301.
- 1-octadec-11-enoyl-sn-glycerol 3-phosphate + cis-octadec-11-enoyl-[acyl-carrier protein] (n-C18:1) -> acyl carrier protein + 1,2-dioctadec-11-enoyl-sn-glycerol 3-phosphate in the cytosol. 1-octadec-7-enoyl-sn-glycerol 3-phosphate O-acyltransferase (n-C18:1) (EC 2.3.1.51), encoded by 0000000.0.peg.1218.
- CTP + H+ + 1,2-dioctadec-11-enoyl-sn-glycerol 3-phosphate -> CDP-1,2-dioctadec-11-enoylglycerol + Diphosphate in the cytosol. CDP-diacylglycerol synthetase (n-C18:1) (EC 2.7.7.41), encoded by 0000000.0.peg.1230.
- CDP-1,2-dioctadec-11-enoylglycerol + Glycerol 3-phosphate -> CMP + H+ + Phosphatidylglycerophosphate (dioctadec-11-enoyl, n-C18:1) in the cytosol. Phosphatidylglycerol synthase (n-C18:1) (EC 2.7.8.5), encoded by 0000000.0.peg.1328.
- 1-octadec-11-enoyl-sn-glycerol 3-phosphate + H2O -> Glycerol 3-phosphate + H+ + octadecenoate (n-C18:1) in the cytosol. Lysophospholipase L1 (2-acylglycerophosphotidate, n-C18:1) (EC 3.1.1.5), encoded by 0000000.0.peg.730.
- Glycerol 3-phosphate + NAD+ <-> Dihydroxyacetone phosphate + H+ + NADH in the cytosol. glycerol-3-phosphate dehydrogenase (NAD) (EC 1.1.1.94), encoded by 0000000.0.peg.472.
- 1-Acyl-sn-glycero-3-phosphoethanolamine (n-C12:0) + H2O -> laurate + sn-Glycero-3-phosphoethanolamine + H+ in the cytosol. Lysophospholipase L1 (2-acylglycerophosphoethanolamine, n-C12:0) (EC 3.1.1.5), encoded by 0000000.0.peg.730.
- sn-Glycero-3-phosphoethanolamine + H2O -> etha + Glycerol 3-phosphate + H+ in the cytosol. Glycerophosphodiester phosphodiesterase (Glycerophosphoethanolamine) (EC 3.1.4.46), encoded by 0000000.0.peg.1037 or 0000000.0.peg.1433 or 0000000.0.peg.457.
- 1-Acyl-sn-glycero-3-phosphoethanolamine (n-C14:0) + H2O -> sn-Glycero-3-phosphoethanolamine + H+ + tetradecanoate (n-C14:0) in the cytosol. Lysophospholipase L1 (2-acylglycerophosphoethanolamine, n-C14:0) (EC 3.1.1.5), encoded by 0000000.0.peg.730.
- 1-Acyl-sn-glycero-3-phosphoethanolamine (n-C14:1) + H2O -> sn-Glycero-3-phosphoethanolamine + H+ + tetradecenoate (n-C14:1) in the cytosol. Lysophospholipase L1 (2-acylglycerophosphoethanolamine, n-C14:1) (EC 3.1.1.5), encoded by 0000000.0.peg.730.
- 1-Acyl-sn-glycero-3-phosphoethanolamine (n-C16:0) + H2O -> sn-Glycero-3-phosphoethanolamine + H+ + Hexadecanoate (n-C16:0) in the cytosol. Lysophospholipase L1 (2-acylglycerophosphoethanolamine, n-C16:0) (EC 3.1.1.5), encoded by 0000000.0.peg.730.
- 1-Acyl-sn-glycero-3-phosphoethanolamine (n-C16:1) + H2O -> sn-Glycero-3-phosphoethanolamine + H+ + Hexadecenoate (n-C16:1) in the cytosol. Lysophospholipase L1 (2-acylglycerophosphoethanolamine, n-C16:1) (EC 3.1.1.5), encoded by 0000000.0.peg.730.
- 1-Acyl-sn-glycero-3-phosphoethanolamine (n-C18:0) + H2O -> sn-Glycero-3-phosphoethanolamine + H+ + octadecanoate (n-C18:0) in the cytosol. Lysophospholipase L1 (2-acylglycerophosphoethanolamine, n-C18:0) (EC 3.1.1.5), encoded by 0000000.0.peg.730.
- 1-Acyl-sn-glycero-3-phosphoethanolamine (n-C18:1) + H2O -> sn-Glycero-3-phosphoethanolamine + H+ + octadecenoate (n-C18:1) in the cytosol. Lysophospholipase L1 (2-acylglycerophosphoethanolamine, n-C18:1) (EC 3.1.1.5), encoded by 0000000.0.peg.730.
- 1-Acyl-sn-glycero-3-phosphoglycerol (n-C12:0) + H2O -> laurate + Glycerophosphoglycerol + H+ in the cytosol. Lysophospholipase L1 (2-acylglycerophosphoglycerol, n-C12:0) (EC 3.1.1.5), encoded by 0000000.0.peg.730.
- Glycerophosphoglycerol + H2O -> Glycerol 3-phosphate + Glycerol + H+ in the cytosol. Glycerophosphodiester phosphodiesterase (Glycerophosphoglycerol) (EC 3.1.4.46), encoded by 0000000.0.peg.1037 or 0000000.0.peg.1433 or 0000000.0.peg.457.
- 1-Acyl-sn-glycero-3-phosphoglycerol (n-C14:0) + H2O -> Glycerophosphoglycerol + H+ + tetradecanoate (n-C14:0) in the cytosol. Lysophospholipase L1 (2-acylglycerophosphoglycerol, n-C14:0) (EC 3.1.1.5), encoded by 0000000.0.peg.730.
- 1-Acyl-sn-glycero-3-phosphoglycerol (n-C14:1) + H2O -> Glycerophosphoglycerol + H+ + tetradecenoate (n-C14:1) in the cytosol. Lysophospholipase L1 (2-acylglycerophosphoglycerol, n-C14:1) (EC 3.1.1.5), encoded by 0000000.0.peg.730.
- 1-Acyl-sn-glycero-3-phosphoglycerol (n-C16:0) + H2O -> Glycerophosphoglycerol + H+ + Hexadecanoate (n-C16:0) in the cytosol. Lysophospholipase L1 (2-acylglycerophosphoglycerol, n-C16:0) (EC 3.1.1.5), encoded by 0000000.0.peg.730.
- 1-Acyl-sn-glycero-3-phosphoglycerol (n-C16:1) + H2O -> Glycerophosphoglycerol + H+ + Hexadecenoate (n-C16:1) in the cytosol. Lysophospholipase L1 (2-acylglycerophosphoglycerol, n-C16:1) (EC 3.1.1.5), encoded by 0000000.0.peg.730.
- 1-Acyl-sn-glycero-3-phosphoglycerol (n-C18:0) + H2O -> Glycerophosphoglycerol + H+ + octadecanoate (n-C18:0) in the cytosol. Lysophospholipase L1 (2-acylglycerophosphoglycerol, n-C18:0) (EC 3.1.1.5), encoded by 0000000.0.peg.730.
- 1-Acyl-sn-glycero-3-phosphoglycerol (n-C18:1) + H2O -> Glycerophosphoglycerol + H+ + octadecenoate (n-C18:1) in the cytosol. Lysophospholipase L1 (2-acylglycerophosphoglycerol, n-C18:1) (EC 3.1.1.5), encoded by 0000000.0.peg.730.
- 2-dodecanoyl-sn-glycerol 3-phosphate + H2O -> laurate + Glycerol 3-phosphate + 2 H+ in the cytosol. Lysophospholipase L2 (2-acylglycerophosphotidate, n-C12:0) (EC 3.1.1.5), encoded by 0000000.0.peg.730.
- 2-tetradecanoyl-sn-glycerol 3-phosphate + H2O -> Glycerol 3-phosphate + 2 H+ + tetradecanoate (n-C14:0) in the cytosol. Lysophospholipase L2 (2-acylglycerophosphotidate, n-C14:0) (EC 3.1.1.5), encoded by 0000000.0.peg.730.
- 2-tetradec-7-enoyl-sn-glycerol 3-phosphate + H2O -> Glycerol 3-phosphate + 2 H+ + tetradecenoate (n-C14:1) in the cytosol. Lysophospholipase L2 (2-acylglycerophosphotidate, n-C14:1) (EC 3.1.1.5), encoded by 0000000.0.peg.730.
- 2-hexadecanoyl-sn-glycerol 3-phosphate + H2O -> Glycerol 3-phosphate + 2 H+ + Hexadecanoate (n-C16:0) in the cytosol. Lysophospholipase L2 (2-acylglycerophosphotidate, n-C16:0) (EC 3.1.1.5), encoded by 0000000.0.peg.730.
- 2-hexadec-9-enoyl-sn-glycerol 3-phosphate + H2O -> Glycerol 3-phosphate + 2 H+ + Hexadecenoate (n-C16:1) in the cytosol. Lysophospholipase L2 (2-acylglycerophosphotidate, n-C16:1) (EC 3.1.1.5), encoded by 0000000.0.peg.730.
- 2-octadecanoyl-sn-glycerol 3-phosphate + H2O -> Glycerol 3-phosphate + 2 H+ + octadecanoate (n-C18:0) in the cytosol. Lysophospholipase L2 (2-acylglycerophosphotidate, n-C18:0) (EC 3.1.1.5), encoded by 0000000.0.peg.730.
- 2-octadec-11-enoyl-sn-glycerol 3-phosphate + H2O -> Glycerol 3-phosphate + 2 H+ + octadecenoate (n-C18:1) in the cytosol. Lysophospholipase L2 (2-acylglycerophosphotidate, n-C18:1) (EC 3.1.1.5), encoded by 0000000.0.peg.730.
- 2-Acyl-sn-glycero-3-phosphoethanolamine (n-C12:0) + H2O -> laurate + sn-Glycero-3-phosphoethanolamine + H+ in the cytosol. Lysophospholipase L2 (2-acylglycerophosphoethanolamine, n-C12:0) (EC 3.1.1.5), encoded by 0000000.0.peg.730.
- 2-Acyl-sn-glycero-3-phosphoethanolamine (n-C14:0) + H2O -> sn-Glycero-3-phosphoethanolamine + H+ + tetradecanoate (n-C14:0) in the cytosol. Lysophospholipase L2 (2-acylglycerophosphoethanolamine, n-C14:0) (EC 3.1.1.5), encoded by 0000000.0.peg.730.
- 2-Acyl-sn-glycero-3-phosphoethanolamine (n-C14:1) + H2O -> sn-Glycero-3-phosphoethanolamine + H+ + tetradecenoate (n-C14:1) in the cytosol. Lysophospholipase L2 (2-acylglycerophosphoethanolamine, n-C14:1) (EC 3.1.1.5), encoded by 0000000.0.peg.730.
- 2-Acyl-sn-glycero-3-phosphoethanolamine (n-C16:0) + H2O -> sn-Glycero-3-phosphoethanolamine + H+ + Hexadecanoate (n-C16:0) in the cytosol. Lysophospholipase L2 (2-acylglycerophosphoethanolamine, n-C16:0) (EC 3.1.1.5), encoded by 0000000.0.peg.730.
- 2-Acyl-sn-glycero-3-phosphoethanolamine (n-C16:1) + H2O -> sn-Glycero-3-phosphoethanolamine + H+ + Hexadecenoate (n-C16:1) in the cytosol. Lysophospholipase L2 (2-acylglycerophosphoethanolamine, n-C16:1) (EC 3.1.1.5), encoded by 0000000.0.peg.730.
- 2-Acyl-sn-glycero-3-phosphoethanolamine (n-C18:0) + H2O -> sn-Glycero-3-phosphoethanolamine + H+ + octadecanoate (n-C18:0) in the cytosol. Lysophospholipase L2 (2-acylglycerophosphoethanolamine, n-C18:0) (EC 3.1.1.5), encoded by 0000000.0.peg.730.
- 2-Acyl-sn-glycero-3-phosphoethanolamine (n-C18:1) + H2O -> sn-Glycero-3-phosphoethanolamine + H+ + octadecenoate (n-C18:1) in the cytosol. Lysophospholipase L2 (2-acylglycerophosphoethanolamine, n-C18:1) (EC 3.1.1.5), encoded by 0000000.0.peg.730.
- 2-Acyl-sn-glycero-3-phosphoglycerol (n-C12:0) + H2O -> laurate + Glycerophosphoglycerol + H+ in the cytosol. Lysophospholipase L2 (2-acylglycerophosphoglycerol, n-C12:0) (EC 3.1.1.5), encoded by 0000000.0.peg.730.
- 2-Acyl-sn-glycero-3-phosphoglycerol (n-C14:0) + H2O -> Glycerophosphoglycerol + H+ + tetradecanoate (n-C14:0) in the cytosol. Lysophospholipase L2 (2-acylglycerophosphoglycerol, n-C14:0) (EC 3.1.1.5), encoded by 0000000.0.peg.730.
- 2-Acyl-sn-glycero-3-phosphoglycerol (n-C14:1) + H2O -> Glycerophosphoglycerol + H+ + tetradecenoate (n-C14:1) in the cytosol. Lysophospholipase L2 (2-acylglycerophosphoglycerol, n-C14:1) (EC 3.1.1.5), encoded by 0000000.0.peg.730.
- 2-Acyl-sn-glycero-3-phosphoglycerol (n-C16:0) + H2O -> Glycerophosphoglycerol + H+ + Hexadecanoate (n-C16:0) in the cytosol. Lysophospholipase L2 (2-acylglycerophosphoglycerol, n-C16:0) (EC 3.1.1.5), encoded by 0000000.0.peg.730.
- 2-Acyl-sn-glycero-3-phosphoglycerol (n-C16:1) + H2O -> Glycerophosphoglycerol + H+ + Hexadecenoate (n-C16:1) in the cytosol. Lysophospholipase L2 (2-acylglycerophosphoglycerol, n-C16:1) (EC 3.1.1.5), encoded by 0000000.0.peg.730.
- 2-Acyl-sn-glycero-3-phosphoglycerol (n-C18:0) + H2O -> Glycerophosphoglycerol + H+ + octadecanoate (n-C18:0) in the cytosol. Lysophospholipase L2 (2-acylglycerophosphoglycerol, n-C18:0) (EC 3.1.1.5), encoded by 0000000.0.peg.730.
- 2-Acyl-sn-glycero-3-phosphoglycerol (n-C18:1) + H2O -> Glycerophosphoglycerol + H+ + octadecenoate (n-C18:1) in the cytosol. Lysophospholipase L2 (2-acylglycerophosphoglycerol, n-C18:1) (EC 3.1.1.5), encoded by 0000000.0.peg.730.

Genes: 0000000.0.peg.818, 0000000.0.peg.1218, 0000000.0.peg.899, 0000000.0.peg.1230, 0000000.0.peg.1332, 0000000.0.peg.301, 0000000.0.peg.472, 0000000.0.peg.1037, 0000000.0.peg.1433, 0000000.0.peg.457, 0000000.0.peg.730, 0000000.0.peg.1328